One subsystem of Cupriavidus_0 (cgj-tang/MAMBO_MCMC_run), a genome-scale metabolic model of an organism or community that the file does not name: 3 reactions and 6 genes.
The model file names no subsystems; reactions are grouped by the subsystem or pathway that their identifiers have in BiGG, VMH, KEGG or MetaCyc, so a group may be only a fragment of its pathway.

- L-Alanine + 3-Oxopropanoate <-> Pyruvate + beta-Alanine in the cytosol_0. L-Alanine:3-oxopropanoate aminotransferase (EC 2.6.1.18), encoded by kb|g.551.peg.6612.
- ATP + beta-Alanine + Pantoate -> PPi + AMP + PAN in the cytosol_0. Pantoate beta alanine ligase AMP forming (EC 6.3.2.1), encoded by kb|g.551.peg.31.
- NAD + CoA + 3-Oxopropanoate <-> NADH + CO2 + Acetyl-CoA in the cytosol_0. 3-Oxopropanoate:NAD+ oxidoreductase (decarboxylating, (EC 1.2.1.18, 1.2.1.27), encoded by (kb|g.551.peg.6527) or (kb|g.551.peg.6522) or (kb|g.551.peg.6627) or (kb|g.551.peg.4809).

Genes: kb|g.551.peg.6612, kb|g.551.peg.31, kb|g.551.peg.6527, kb|g.551.peg.6522, kb|g.551.peg.6627, kb|g.551.peg.4809

Subsystem: beta-Alanine metabolism